One subsystem of Lactobacillus helveticus strain UC1156 (Tjmoutinho/Lactobacillus), a genome-scale metabolic model of Lactobacillus helveticus: 3 reactions and 3 genes.
The model file names no subsystems; reactions are grouped by the subsystem or pathway that their identifiers have in BiGG, VMH, KEGG or MetaCyc, so a group may be only a fragment of its pathway.

reaction | equation | compartment | EC | gene rule | PMID
trans-3-Chloro-2-propene-1-ol:NAD+ oxidoreductase | NAD + trans-3-Chloro-2-propene-1-ol <-> NADH + H+ + 3-Chloroallyl aldehyde | cytosol | 1.1.1.1 | 1587__SBML_DOTVSBML_DOT__peg_._2161 or 1587__SBML_DOTVSBML_DOT__peg_._2162 | -
cis-3-Chloro-2-propene-1-ol:NAD+ oxidoreductase | NAD + cis-3-Chloro-2-propene-1-ol <-> NADH + H+ + cis-3-Chloroallyl aldehyde | cytosol | 1.1.1.1 | 1587__SBML_DOTVSBML_DOT__peg_._2161 or 1587__SBML_DOTVSBML_DOT__peg_._2162 | -
dichloromethane chloride-lyase (adding H2O; chloride-hydrolysing; formaldehyde-forming) | H2O + Dichloromethane <-> Formaldehyde + 2 H+ + 2 Cl- | cytosol | 4.5.1.3 | 1587__SBML_DOTVSBML_DOT__peg_._1379 | -

Genes: 1587__SBML_DOTVSBML_DOT__peg_._2161, 1587__SBML_DOTVSBML_DOT__peg_._2162, 1587__SBML_DOTVSBML_DOT__peg_._1379

Subsystem: Chloroalkane and chloroalkene degradation